Cardiolipin Biosynthesis CL(i-12:0/16:0/i-17:0/i-22:0) (SMP0235326)

Organism: Homo sapiens
Category: Metabolite Pathway / Metabolic

Summary:
Cardiolipin (CL) is an important component of the inner mitochondrial membrane where it constitutes about 20% of the total lipid composition. It is essential for the optimal function of numerous enzymes that are involved in mitochondrial energy metabolism (Wikipedia). Cardiolipin biosynthesis occurs mainly in the mitochondria, but there also exists an alternative synthesis route for CDP-diacylglycerol that takes place in the endoplasmic reticulum. This second route may supplement this pathway. All membrane-localized enzymes are coloured dark green in the image. First, dihydroxyacetone phosphate (or glycerone phosphate) from glycolysis is used by the cytosolic enzyme glycerol-3-phosphate dehydrogenase [NAD(+)] to synthesize sn-glycerol 3-phosphate. Second, the mitochondrial outer membrane enzyme glycerol-3-phosphate acyltransferase esterifies an acyl-group to the sn-1 position of sn-glycerol 3-phosphate to form 1-acyl-sn-glycerol 3-phosphate (lysophosphatidic acid or LPA). Third, the enzyme 1-acyl-sn-glycerol-3-phosphate acyltransferase converts LPA into phosphatidic acid (PA or 1,2-diacyl-sn-glycerol 3-phosphate) by esterifying an acyl-group to the sn-2 position of the glycerol backbone. PA is then transferred to the inner mitochondrial membrane to continue cardiolipin synthesis. Fourth, magnesium-dependent phosphatidate cytidylyltransferase catalyzes the conversion of PA into CDP-diacylglycerol. Fifth, CDP-diacylglycerol--glycerol-3-phosphate 3-phosphatidyltransferase synthesizes phosphatidylglycerophosphate (PGP). Sixth, phosphatidylglycerophosphatase and protein-tyrosine phosphatase dephosphorylates PGP to form phosphatidylglycerol (PG). Last, cardiolipin synthase catalyzes the synthesis of cardiolipin by transferring a phosphatidyl group from a second CDP-diacylglycerol to PG. It requires a divalent metal cation cofactor.

Proteins:
Glycerol-3-phosphate dehydrogenase [NAD(+)], cytoplasmic (GPD1, P21695); 1-Acyl-sn-glycerol-3-phosphate acyltransferase epsilon (AGPAT5, Q9NUQ2); Phosphatidate cytidylyltransferase 2 (CDS2, O95674); CDP-diacylglycerol--glycerol-3-phosphate 3-phosphatidyltransferase, mitochondrial (PGS1, Q32NB8); Phosphatidylglycerophosphatase and protein-tyrosine phosphatase 1 (PTPMT1, Q8WUK0); Cardiolipin synthase (CRLS1, Q9UJA2); Glycerol-3-phosphate acyltransferase

Genes in the diagram:
GPAM

Metabolites:
CDP-DG(i-17:0/i-22:0); Coenzyme A; Cytidine monophosphate; Cytidine triphosphate; Dihydroxyacetone phosphate; Glycerol 3-phosphate; Hydrogen Ion; Isododecanoyl-CoA; LysoPA(i-12:0/0:0); NAD; NADH; PG(16:0/16:0); Phosphate; Pyrophosphate; Water

Reactions among these elements:
1. Dihydroxyacetone phosphate + NADH => Glycerol 3-phosphate + NAD; catalyst: Glycerol-3-phosphate dehydrogenase [NAD(+)], cytoplasmic (GPD1)
2. Isododecanoyl-CoA + Glycerol 3-phosphate => Coenzyme A + LysoPA(i-12:0/0:0); catalyst: Glycerol-3-phosphate acyltransferase (GPAM)

References:
PMID 16678169, PMID 21173190, PMID 22409430, PMID 18238778, PMID 16460752, PMID 24549054, PMID 7772607, PMID 14702039, PMID 17974005